Pentose phosphate pathway - Mesomycoplasma hyopneumoniae 168-L
KEGG pathway mhyl00030
Organism: Mesomycoplasma hyopneumoniae 168-L (Prokaryotes > Bacteria > Mycoplasmatota > Mesomycoplasma)
Genes are placed on KEGG's reference pathway by orthology. The organism may not use every step.
Class: Metabolism > Carbohydrate metabolism

The pentose phosphate pathway is a process of glucose turnover that produces NADPH as reducing equivalents and pentoses as essential parts of nucleotides. There are two different phases in the pathway. One is irreversible oxidative phase in which glucose-6P is converted to ribulose-5P by oxidative decarboxylation, and NADPH is generated. The other is reversible non-oxidative phase in which phosphorylated sugars are interconverted to generate xylulose-5P, ribulose-5P, and ribose-5P. Phosphoribosyl pyrophosphate (PRPP) formed from ribose-5P is an activated compound used in the biosynthesis of histidine and purine/pyrimidine nucleotides. This pathway map also shows the Entner-Doudoroff pathway where 6-P-gluconate is dehydrated and then cleaved into pyruvate and glyceraldehyde-3P.

Pentose phosphate pathway (Pentose phosphate cycle) (module M00004, partly present)
1. beta-D-Glucose 6-phosphate => D-Glucono-1,5-lactone 6-phosphate. Reaction R02736 or R10907. No gene is listed for this step.
2. D-Glucono-1,5-lactone 6-phosphate => 6-Phospho-D-gluconate. Reaction R02035. No gene is listed for this step.
3. 6-Phospho-D-gluconate => D-Ribulose 5-phosphate. Reaction R01528 or R10221. No gene is listed for this step.
4. D-Ribulose 5-phosphate <=> D-Xylulose 5-phosphate (R01529, EC 5.1.3.1). Catalysed by ribulose-phosphate 3-epimerase: MHP168L_152.
5. From the product of step 3: D-Ribulose 5-phosphate <=> D-Ribose 5-phosphate. D-Ribose 5-phosphate <=> D-Ribulose 5-phosphate (R01056, EC 5.3.1.6). Catalysed by ribose 5-phosphate isomerase B: MHP168L_586.
6. D-Ribose 5-phosphate + D-Xylulose 5-phosphate <=> Sedoheptulose 7-phosphate + D-Glyceraldehyde 3-phosphate. Sedoheptulose 7-phosphate + D-Glyceraldehyde 3-phosphate <=> D-Ribose 5-phosphate + D-Xylulose 5-phosphate (R01641, EC 2.2.1.1). Catalysed by transketolase: MHP168L_438.
7. Sedoheptulose 7-phosphate + D-Glyceraldehyde 3-phosphate <=> D-Erythrose 4-phosphate + D-Fructose 6-phosphate. Reaction R08575. No gene is listed for this step.
8. D-Erythrose 4-phosphate + D-Xylulose 5-phosphate <=> D-Fructose 6-phosphate + D-Glyceraldehyde 3-phosphate. D-Fructose 6-phosphate + D-Glyceraldehyde 3-phosphate <=> D-Erythrose 4-phosphate + D-Xylulose 5-phosphate (R01067, EC 2.2.1.1). Catalysed by transketolase: MHP168L_438.
9. D-Fructose 6-phosphate <=> alpha-D-Glucose 6-phosphate. alpha-D-Glucose 6-phosphate <=> D-Fructose 6-phosphate (R13199, EC 5.3.1.9). Catalysed by glucose-6-phosphate isomerase: MHP168L_542.
10. alpha-D-Glucose 6-phosphate <=> beta-D-Glucose 6-phosphate (R02739, EC 5.3.1.9). Catalysed by glucose-6-phosphate isomerase: MHP168L_542.

Formaldehyde assimilation, ribulose monophosphate pathway (module M00345, partly present)
1. D-Ribulose 5-phosphate + Formaldehyde <=> D-arabino-Hex-3-ulose 6-phosphate. Reaction R05338. No gene is listed for this step.
2. D-arabino-Hex-3-ulose 6-phosphate <=> D-Fructose 6-phosphate. Reaction R05339. No gene is listed for this step.
3. D-Fructose 6-phosphate => D-Fructose 1,6-bisphosphate. ATP + D-Fructose 6-phosphate <=> ADP + D-Fructose 1,6-bisphosphate (R00756, EC 2.7.1.11). Catalysed by 6-phosphofructokinase 1: MHP168L_191.
4. D-Fructose 1,6-bisphosphate <=> D-Glyceraldehyde 3-phosphate. D-Fructose 1,6-bisphosphate <=> Glycerone phosphate + D-Glyceraldehyde 3-phosphate (R01068, EC 4.1.2.13). Catalysed by fructose-bisphosphate aldolase, class II: MHP168L_014, MHP168L_581.

Further reactions
  D-Ribose 5-phosphate <=> 5-Phospho-alpha-D-ribose 1-diphosphate. ATP + D-Ribose 5-phosphate <=> AMP + 5-Phospho-alpha-D-ribose 1-diphosphate (R01049, EC 2.7.6.1). Catalysed by ribose-phosphate pyrophosphokinase: MHP168L_664.
  alpha-D-Glucose 6-phosphate <=> beta-D-Fructose 6-phosphate (R02740, EC 5.3.1.9). Catalysed by glucose-6-phosphate isomerase: MHP168L_542.
  alpha-D-Ribose 1-phosphate <=> D-Ribose 5-phosphate (R01057, EC 5.4.2.7). Catalysed by phosphopentomutase: MHP168L_142.
  2-Deoxy-D-ribose 1-phosphate <=> 2-Deoxy-D-ribose 5-phosphate (R02749, EC 5.4.2.7). Catalysed by phosphopentomutase: MHP168L_142.
  2-Deoxy-D-ribose 5-phosphate <=> D-Glyceraldehyde 3-phosphate. 2-Deoxy-D-ribose 5-phosphate <=> D-Glyceraldehyde 3-phosphate + Acetaldehyde (R01066, EC 4.1.2.4). Catalysed by deoxyribose-phosphate aldolase: MHP168L_537.

Modules complete in this genome
  PRPP biosynthesis, ribose-5P => PRPP (M00005)
